One subsystem of EMBL GEMs Photobacterium leiognathi ATCC 25521, a genome-scale metabolic model of Photobacterium leiognathi ATCC 25521: 35 reactions and 44 genes.
The model file names no subsystems; reactions are grouped by the subsystem or pathway that their identifiers have in BiGG, VMH, KEGG or MetaCyc, so a group may be only a fragment of its pathway.

1. ATP synthase (four protons for one ATP) (periplasm), EC 3.6.3.14
   ADP [cytosol] + Phosphate [cytosol] + 4 H+ [periplasm] -> ATP [cytosol] + 3 H+ [cytosol] + H2O [cytosol]
   Genes: (WP_004730405.1 and WP_008988326.1 and WP_008988327.1 and WP_008988328.1 and WP_008988330.1 and WP_008988331.1 and WP_008988332.1 and WP_008988653.1) or (WP_004730405.1 and WP_008988326.1 and WP_008988327.1 and WP_008988330.1 and WP_008988331.1 and WP_008988332.1 and WP_008988653.1 and WP_023934862.1) or (WP_004730405.1 and WP_008988325.1 and WP_008988326.1 and WP_008988327.1 and WP_008988328.1 and WP_008988330.1 and WP_008988331.1 and WP_008988332.1 and WP_008988653.1)

2. Cytochrome oxidase bd (ubiquinol-8: 2 protons)
   2 H+ [cytosol] + 0.5 O2 [cytosol] + Ubiquinol-8 [cytosol] -> H2O [cytosol] + Ubiquinone-8 [cytosol] + 2 H+ [extracellular space]
   Genes: WP_008986612.1 and WP_008986613.1

3. Cytochrome oxidase bd (ubiquinol-8: 2 protons) (periplasm)
   2 H+ [cytosol] + 0.5 O2 [cytosol] + Ubiquinol-8 [cytosol] -> H2O [cytosol] + Ubiquinone-8 [cytosol] + 2 H+ [periplasm]
   Genes: WP_008986612.1 and WP_008986613.1

4. Cytochrome oxidase bo3 (ubiquinol-8: 2.5 protons)
   2.5 H+ [cytosol] + 0.5 O2 [cytosol] + Ubiquinol-8 [cytosol] -> H2O [cytosol] + Ubiquinone-8 [cytosol] + 2.5 H+ [extracellular space]
   Genes: WP_005367198.1 and WP_023932673.1 and WP_045063048.1 and WP_045063049.1

5. Cytochrome oxidase bo3 (ubiquinol-8: 4 protons) (periplasm)
   4 H+ [cytosol] + 0.5 O2 [cytosol] + Ubiquinol-8 [cytosol] -> H2O [cytosol] + Ubiquinone-8 [cytosol] + 4 H+ [periplasm]
   Genes: WP_005367198.1 and WP_023932673.1 and WP_045063048.1 and WP_045063049.1

6. Formate dehydrogenase (quinone-8: 2 protons), EC 1.2.2.1
   Formate [cytosol] + 3 H+ [cytosol] + Ubiquinone-8 [cytosol] -> CO2 [cytosol] + Ubiquinol-8 [cytosol] + 2 H+ [extracellular space]
   Genes: WP_080892244.1 or (WP_045064547.1 and WP_045064549.1 and WP_045064551.1)

7. Formate dehydrogenase (quinone-8) (periplasm)
   2 H+ [cytosol] + Ubiquinone-8 [cytosol] + Formate [periplasm] -> Ubiquinol-8 [cytosol] + CO2 [periplasm] + H+ [periplasm]
   Genes: (WP_045062892.1 and WP_045064549.1) or (WP_008987803.1 and WP_045064549.1 and WP_045064551.1) or (WP_045064547.1 and WP_045064549.1 and WP_045064551.1)

8. Formate dehydrogenase (quinone-8) (periplasm), EC 1.2.2.1
   2 H+ [cytosol] + Ubiquinone-8 [cytosol] + Formate [periplasm] -> CO2 [cytosol] + Ubiquinol-8 [cytosol] + H+ [periplasm]
   Genes: WP_045064547.1 and WP_045064549.1 and WP_045064551.1

9. Fumarate reductase
   Fumarate + Ubiquinol-8 -> Ubiquinone-8 + Succinate  (cytosol)
   Genes: WP_008986073.1 and WP_008986074.1 and WP_045065588.1 and WP_045065591.1

10. Glycerol-3-phosphate dehydrogenase (ubiquinone-8)
   Glycerol 3-phosphate + Ubiquinone-8 -> Dihydroxyacetone phosphate + Ubiquinol-8  (cytosol)
   Genes: WP_045064681.1

11. L-Lactate dehydrogenase (ubiquinone), EC 1.1.2.3
   L-Lactate + Ubiquinone-8 -> Pyruvate + Ubiquinol-8  (cytosol)
   Genes: WP_045062179.1 or (WP_023932631.1 and WP_045063376.1 and WP_045063377.1)

12. NADH dehydrogenase (ubiquinone-8 )
   H+ + NADH + Ubiquinone-8 -> NAD+ + Ubiquinol-8  (cytosol)
   Genes: WP_008986767.1 or WP_023931852.1

13. NADPH Quinone Reductase (Ubiquinone-8)
   H+ + NADPH + Ubiquinone-8 -> NADP+ + Ubiquinol-8  (cytosol)
   Genes: WP_045065338.1

14. NAD transhydrogenase, EC 1.6.1.3
   NAD+ + NADPH -> NADH + NADP+  (cytosol)
   Genes: WP_008989298.1 and WP_045062480.1

15. Tetrathionate Dehydrogenase ubiquinone 8  periplasm
   Ubiquinol-8 [cytosol] + Tetrathionate [periplasm] -> Ubiquinone-8 [cytosol] + 2 H+ [periplasm] + 2 Thiosulfate [periplasm]

16. NAD(P) transhydrogenase, EC 1.6.1.1
   NADH [cytosol] + NADP+ [cytosol] + 2 H+ [extracellular space] -> 2 H+ [cytosol] + NAD+ [cytosol] + NADPH [cytosol]
   Genes: WP_008989298.1 and WP_045062480.1

17. NAD(P) transhydrogenase (periplasm), EC 1.6.1.1
   NADH [cytosol] + NADP+ [cytosol] + 2 H+ [periplasm] -> 2 H+ [cytosol] + NAD+ [cytosol] + NADPH [cytosol]
   Genes: WP_008989298.1 and WP_045062480.1

18. Thioredoxin reductase (NADPH), EC 1.8.1.9
   H+ + NADPH + Oxidized thioredoxin -> NADP+ + Reduced thioredoxin  (cytosol)
   Genes: WP_045062759.1 or WP_045064793.1 or (WP_008988261.1 and WP_045062759.1) or (WP_045062759.1 and WP_045064793.1)

19. Cytochrome oxidase bd (menaquinol-8: 2 protons) (periplasm)
   2 H+ [cytosol] + Menaquinol 8 [cytosol] + 0.5 O2 [cytosol] -> H2O [cytosol] + Menaquinone 8 [cytosol] + 2 H+ [periplasm]
   Genes: WP_008986612.1 and WP_008986613.1

20. Formate Dehydrogenase (menaquinone-8: 2 protons), EC 1.2.2.1
   Formate [cytosol] + 3 H+ [cytosol] + Menaquinone 8 [cytosol] -> CO2 [cytosol] + Menaquinol 8 [cytosol] + 2 H+ [extracellular space]
   Genes: WP_045064547.1 and WP_045064549.1 and WP_045064551.1

21. Dimethyl sulfoxide reductase (Menaquinol 8)
   Menaquinol 8 [cytosol] + Dimethyl sulfoxide [extracellular space] -> Menaquinone 8 [cytosol] + Dimethyl sulfide [extracellular space] + H2O [extracellular space]
   Genes: WP_045064892.1 and WP_045064894.1

22. Formate Dehydrogenase (menaquinone-8) (periplasm)
   2 H+ [cytosol] + Menaquinone 8 [cytosol] + Formate [periplasm] -> Menaquinol 8 [cytosol] + CO2 [periplasm] + H+ [periplasm]
   Genes: (WP_045062892.1 and WP_045064549.1) or (WP_008987803.1 and WP_045064549.1 and WP_045064551.1) or (WP_045064547.1 and WP_045064549.1 and WP_045064551.1)

23. Dimethyl sulfoxide reductase (Menaquinol 8) (periplasm)
   Menaquinol 8 [cytosol] + Dimethyl sulfoxide [periplasm] -> Menaquinone 8 [cytosol] + Dimethyl sulfide [periplasm] + H2O [periplasm]
   Genes: WP_045064892.1 and WP_045064894.1

24. Formate Dehydrogenase (menaquinone-8) (periplasm), EC 1.2.2.1
   2 H+ [cytosol] + Menaquinone 8 [cytosol] + Formate [periplasm] -> CO2 [cytosol] + Menaquinol 8 [cytosol] + H+ [periplasm]
   Genes: WP_045064547.1 and WP_045064549.1 and WP_045064551.1

25. Trimethylamine N-oxide reductase (menaquinol 8)
   Menaquinol 8 [cytosol] + H+ [extracellular space] + Trimethylamine N-oxide [extracellular space] -> Menaquinone 8 [cytosol] + H2O [extracellular space] + Trimethylamine [extracellular space]
   Genes: (WP_008987216.1 and WP_008987217.1) or (WP_045064892.1 and WP_045064894.1)

26. L-Lactate dehydrogenase (menaquinone), EC 1.1.2.3
   L-Lactate + Menaquinone 8 -> Menaquinol 8 + Pyruvate  (cytosol)
   Genes: WP_045062179.1 or (WP_023932631.1 and WP_045063376.1 and WP_045063377.1)

27. Trimethylamine N-oxide reductase (menaquinol 8) (periplasm)
   Menaquinol 8 [cytosol] + H+ [periplasm] + Trimethylamine N-oxide [periplasm] -> Menaquinone 8 [cytosol] + H2O [periplasm] + Trimethylamine [periplasm]
   Genes: (WP_008987216.1 and WP_008987217.1) or (WP_045064892.1 and WP_045064894.1)

28. NADH dehydrogenase (menaquinone-8 & 0 protons)
   H+ + Menaquinone 8 + NADH -> Menaquinol 8 + NAD+  (cytosol)
   Genes: WP_008986767.1 or WP_023933341.1

29. NADPH Quinone Reductase (Menaquinone-8)
   H+ + Menaquinone 8 + NADPH -> Menaquinol 8 + NADP+  (cytosol)
   Genes: WP_023933341.1 or WP_045065338.1

30. Dimethyl sulfoxide reductase (Demethylmenaquinol 8)
   2-Demethylmenaquinol 8 [cytosol] + Dimethyl sulfoxide [extracellular space] -> 2-Demethylmenaquinone 8 [cytosol] + Dimethyl sulfide [extracellular space] + H2O [extracellular space]
   Genes: WP_045064892.1 and WP_045064894.1

31. NADH dehydrogenase (demethylmenaquinone-8 & 0 protons)
   2-Demethylmenaquinone 8 + H+ + NADH -> 2-Demethylmenaquinol 8 + NAD+  (cytosol)
   Genes: WP_008986767.1

32. Dimethyl sulfoxide reductase (Demethylmenaquinol 8) (periplasm)
   2-Demethylmenaquinol 8 [cytosol] + Dimethyl sulfoxide [periplasm] -> 2-Demethylmenaquinone 8 [cytosol] + Dimethyl sulfide [periplasm] + H2O [periplasm]
   Genes: WP_045064892.1 and WP_045064894.1

33. NADPH Quinone Reductase (2-Demethylmenaquinone-8)
   2-Demethylmenaquinone 8 + H+ + NADPH -> 2-Demethylmenaquinol 8 + NADP+  (cytosol)
   Genes: WP_045065338.1

34. Trimethylamine N-oxide reductase (demethylmenaquinol 8)
   2-Demethylmenaquinol 8 [cytosol] + H+ [extracellular space] + Trimethylamine N-oxide [extracellular space] -> 2-Demethylmenaquinone 8 [cytosol] + H2O [extracellular space] + Trimethylamine [extracellular space]
   Genes: (WP_008987216.1 and WP_008987217.1) or (WP_045064892.1 and WP_045064894.1)

35. Trimethylamine N-oxide reductase (demethylmenaquinol 8) (periplasm)
   2-Demethylmenaquinol 8 [cytosol] + H+ [periplasm] + Trimethylamine N-oxide [periplasm] -> 2-Demethylmenaquinone 8 [cytosol] + H2O [periplasm] + Trimethylamine [periplasm]
   Genes: (WP_008987216.1 and WP_008987217.1) or (WP_045064892.1 and WP_045064894.1)

Genes: WP_004730405.1, WP_008988326.1, WP_008988327.1, WP_008988328.1, WP_008988330.1, WP_008988331.1, WP_008988332.1, WP_008988653.1, WP_023934862.1, WP_008988325.1, WP_008986612.1, WP_008986613.1, WP_005367198.1, WP_023932673.1, WP_045063048.1, WP_045063049.1, WP_045064892.1, WP_045064894.1, WP_080892244.1, WP_045064547.1, WP_045064549.1, WP_045064551.1, WP_045062892.1, WP_008987803.1, WP_008986073.1, WP_008986074.1, WP_045065588.1, WP_045065591.1, WP_045064681.1, WP_045062179.1, WP_023932631.1, WP_045063376.1, WP_045063377.1, WP_008986767.1, WP_023933341.1, WP_023931852.1, WP_045065338.1, WP_008989298.1, WP_045062480.1, WP_008987216.1, WP_008987217.1, WP_045062759.1, WP_045064793.1, WP_008988261.1

Subsystem: Oxidative Phosphorylation